Enterobacter-Hormaechei (paromita98/RECONSTRUCTION-OF-GENOME-SCALE-METABOLIC-MODEL): glucosylglycerol biosynthesis
Organism: Enterobacter hormaechei
10 reactions and 6 genes.

1. sn-Glycerol-3-phosphate:NAD+ 2-oxidoreductase, EC 1.1.1.8
   H+ + NADH + Glycerone-phosphate -> NAD + Glycerol-3-phosphate  (cytosol)
   Genes: NZ_CP035385_1_157809_158825

2. ADP-glucose:sn-glycerol-3-phosphate 2-b-D-glucosyltransferase, EC 2.4.1.213
   H+ + Glycerol-3-phosphate + ADPglucose <-> ADP + 2-(beta-D-Glucosyl)-sn-glycerol 3-phosphate  (cytosol)
   Genes: NZ_CP035385_1_2889930_2888509

3. 2-(beta-D-glucosyl)-sn-glycerol-3-phosphate phosphohydrolase, EC 3.1.3.69
   H2O + 2-(beta-D-Glucosyl)-sn-glycerol 3-phosphate -> Phosphate + H+ + 2-(beta-D-Glucosyl)-sn-glycerol  (cytosol)

4. sn-Glycerol-3-phosphate:NADP+ 2-oxidoreductase, EC 1.1.1.94
   H+ + NADPH + Glycerone-phosphate -> NADP + Glycerol-3-phosphate  (cytosol)
   Genes: NZ_CP035385_1_157809_158825

5. ATP:alpha-D-glucose-1-phosphate adenylyltransferase, EC 2.7.7.27
   ATP + Glucose-1-phosphate <-> PPi + ADPglucose  (cytosol)
   Genes: NZ_CP035385_1_4456688_4455459

6. alpha-D-Glucose 1-phosphate 1,6-phosphomutase, EC 5.4.2.2, 2.7.5.1
   Glucose-1-phosphate <-> D-glucose-6-phosphate  (cytosol)
   Genes: NZ_CP035385_1_3083795_3082434 or NZ_CP035385_1_3094899_3093532

7. D-Ribose 1,5-phosphomutase, EC 5.4.2.7, 2.7.5.6
   Ribose 1-phosphate <-> ribose-5-phosphate  (cytosol)
   Genes: NZ_CP035385_1_3083795_3082434 or NZ_CP035385_1_3094899_3093532 or NZ_CP035385_1_621219_622439

8. alpha-D-Hexose 1-phosphate 1,6-phosphomutase, EC 5.4.2.2, 2.7.5.1
   alpha-D-Hexose 1-phosphate <-> alpha-D-Hexose 6-phosphate  (cytosol)
   Genes: NZ_CP035385_1_3083795_3082434 or NZ_CP035385_1_3094899_3093532

9. alpha-D-glucose 1,6-phosphomutase, EC 5.4.2.2, 2.7.5.1
   Glucose-1-phosphate <-> beta-D-Glucose 6-phosphate  (cytosol)
   Genes: NZ_CP035385_1_3083795_3082434 or NZ_CP035385_1_3094899_3093532

10. D-Ribose 1,5-phosphomutase, EC 5.4.2.7, 2.7.5.6
   Ribose 1-phosphate <-> alpha-D-Ribose 5-phosphate  (cytosol)
   Genes: NZ_CP035385_1_3083795_3082434 or NZ_CP035385_1_3094899_3093532 or NZ_CP035385_1_621219_622439